Starch and sucrose metabolism in an organism or community that the file does not name
Subsystem of bin12.mdl (vicru93/Community-scale-metabolic-modelling-in-AD), a genome-scale metabolic model of an organism or community that the file does not name. It holds 5 reactions and 12 genes.
The model file names no subsystems; reactions are grouped by the subsystem or pathway that their identifiers have in BiGG, VMH, KEGG or MetaCyc, so a group may be only a fragment of its pathway.

reaction | equation | compartment | EC | gene rule | PMID
ATP:alpha-D-glucose-1-phosphate adenylyltransferase | ATP + Glucose-1-phosphate -> PPi + ADPglucose | cytosol | 2.7.7.27 | g_CALWZE01_s_.CDS.1902 and g_CALWZE01_s_.CDS.2082_mRNA and g_CALWZE01_s_.CDS.1902_mRNA and g_CALWZE01_s_.CDS.2082 and g_CALWZE01_s_.CDS.1901_mRNA and g_CALWZE01_s_.CDS.1901 | -
Amylomaltase (maltotriose) | Maltose + Amylotriose <-> D-Glucose + Maltotetraose | cytosol | 3.2.1.20, 2.4.1.8, 4.2.1.131, 2.4.1.25 | g_CALWZE01_s_.CDS.1939_mRNA and g_CALWZE01_s_.CDS.1939 and g_CALWZE01_s_.CDS.2027_mRNA and g_CALWZE01_s_.CDS.2027 | -
Amylomaltase (maltotetraose) | Maltose + Maltotetraose <-> D-Glucose + Maltopentaose | cytosol | 3.2.1.20, 2.4.1.8, 4.2.1.131, 2.4.1.25 | g_CALWZE01_s_.CDS.1939_mRNA and g_CALWZE01_s_.CDS.1939 and g_CALWZE01_s_.CDS.2027_mRNA and g_CALWZE01_s_.CDS.2027 | -
Amylomaltase (maltopentaose) | Maltose + Maltopentaose <-> D-Glucose + Maltohexaose | cytosol | 3.2.1.20, 2.4.1.8, 4.2.1.131, 2.4.1.25 | g_CALWZE01_s_.CDS.1939_mRNA and g_CALWZE01_s_.CDS.1939 and g_CALWZE01_s_.CDS.2027_mRNA and g_CALWZE01_s_.CDS.2027 | -
cellobiose glucohydrolase | H2O + CELB -> 2 D-Glucose | cytosol | 3.2.1.74, 3.2.1.21 | g_CALWZE01_s_.CDS.465 and g_CALWZE01_s_.CDS.465_mRNA | -

Genes: g_CALWZE01_s_.CDS.1939_mRNA, g_CALWZE01_s_.CDS.1939, g_CALWZE01_s_.CDS.2027_mRNA, g_CALWZE01_s_.CDS.2027, g_CALWZE01_s_.CDS.1902, g_CALWZE01_s_.CDS.2082_mRNA, g_CALWZE01_s_.CDS.1902_mRNA, g_CALWZE01_s_.CDS.2082, g_CALWZE01_s_.CDS.1901_mRNA, g_CALWZE01_s_.CDS.1901, g_CALWZE01_s_.CDS.465, g_CALWZE01_s_.CDS.465_mRNA